Bordetella_SEED_model (cristalzucsd/Achromobacter_xylosoxidans): Purine metabolism
Organism: Achromobacter
54 reactions and 44 genes.
The model file names no subsystems; reactions are grouped by the subsystem or pathway that their identifiers have in BiGG, VMH, KEGG or MetaCyc, so a group may be only a fragment of its pathway.

1. guanosine 3 5 bisdiphosphate 3 diphosphohydrolase, EC 3.1.7.2
   H2O + Guanosine 3',5'-bis(diphosphate) → PPi + GDP  (cytosol_0)
   Genes: fig or 222.273.peg.3227
   Note: PROTEIN_ASSOCIATION:fig|222.273.peg.3227

2. ATP AMP phosphotransferase, EC 2.7.4.3
   H+ + ATP + AMP ⇌ 2 ADP  (cytosol_0)
   Genes: fig or 222.273.peg.3991
   Note: PROTEIN_ASSOCIATION:fig|222.273.peg.3991

3. AMP phosphoribohydrolase, EC 3.2.2.4
   H2O + AMP ⇌ ribose-5-phosphate + Adenine  (cytosol_0)
   Genes: fig or 222.273.peg.3213
   Note: PROTEIN_ASSOCIATION:fig|222.273.peg.3213

4. Adenosine ribohydrolase, EC 3.2.2.1, 3.2.2.7, 3.2.2.8
   H2O + Adenosine ⇌ Adenine + D-Ribose  (cytosol_0)
   Genes: fig or 222.273.peg.5841 or fig or 222.273.peg.5842
   Note: PROTEIN_ASSOCIATION:(fig|222.273.peg.5841 or fig|222.273.peg.5842)

5. AMP diphosphate phospho D ribosyltransferase, EC 2.4.2.7, 2.4.2.8
   PRPP + Adenine → PPi + H+ + AMP  (cytosol_0)
   Genes: fig or 222.273.peg.5732
   Note: PROTEIN_ASSOCIATION:fig|222.273.peg.5732

6. 2 Deoxyguanosine 5 monophosphate phosphohydrolase, EC 3.1.3.5
   H2O + dGMP → Phosphate + Deoxyguanosine  (cytosol_0)
   Genes: fig or 222.273.peg.313
   Note: PROTEIN_ASSOCIATION:fig|222.273.peg.313

7. 2 Deoxyguanosine 5 triphosphate oxydized thioredoxin 2 oxidoreductase, EC 1.17.4.2
   GTP + trdrd → H2O + trdox + dGTP  (cytosol_0)
   Genes: fig or 222.273.peg.2768
   Note: PROTEIN_ASSOCIATION:fig|222.273.peg.2768

8. ATP dGDP phosphotransferase, EC 2.7.4.6
   ATP + dGDP ⇌ ADP + dGTP  (cytosol_0)
   Genes: fig or 222.273.peg.2097
   Note: PROTEIN_ASSOCIATION:fig|222.273.peg.2097

9. Guanosine 3 5 cyclic phosphate 5 nucleotidohydrolase, EC 3.1.4.17, 3.1.4.35
   H2O + cGMP ⇌ H+ + GMP  (cytosol_0)
   Genes: fig or 222.273.peg.147 or fig or 222.273.peg.252
   Note: PROTEIN_ASSOCIATION:(fig|222.273.peg.147 or fig|222.273.peg.252)

10. Guanosine 5 monophosphate phosphohydrolase, EC 3.1.3.5
   H2O + GMP → Phosphate + Guanosine  (cytosol_0)
   Genes: fig or 222.273.peg.313
   Note: PROTEIN_ASSOCIATION:fig|222.273.peg.313

11. ATP GMP phosphotransferase, EC 2.7.4.8
   H+ + ATP + GMP ⇌ ADP + GDP  (cytosol_0)
   Genes: fig or 222.273.peg.3225 or fig or 222.273.peg.3225
   Note: PROTEIN_ASSOCIATION:(fig|222.273.peg.3225 or fig|222.273.peg.3225)

12. 5 phosphoribosylamine diphosphate phospho alpha D ribosyltransferase glutamate amidating, EC 2.4.2.14
   H2O + L-Glutamine + PRPP → PPi + H+ + L-Glutamate + 5-Phosphoribosylamine  (cytosol_0)
   Genes: (fig or 222.273.peg.2636 or fig or 222.273.peg.2635) or fig or 222.273.peg.398
   Note: PROTEIN_ASSOCIATION:((fig|222.273.peg.2636 or fig|222.273.peg.2635) or fig|222.273.peg.398)

13. 5 Phospho D ribosylamine glycine ligase ADP forming, EC 6.3.4.13
   ATP + Glycine + 5-Phosphoribosylamine → H+ + ADP + Phosphate + GAR  (cytosol_0)
   Genes: fig or 222.273.peg.2035
   Note: PROTEIN_ASSOCIATION:fig|222.273.peg.2035

14. 10 Formyltetrahydrofolate 5 phosphoribosylglycinamide formyltransferase, EC 2.1.2.2
   10-Formyltetrahydrofolate + GAR ⇌ H+ + Tetrahydrofolate + N-Formyl-GAR  (cytosol_0)
   Genes: fig or 222.273.peg.3929 or fig or 222.273.peg.3929
   Note: PROTEIN_ASSOCIATION:(fig|222.273.peg.3929 or fig|222.273.peg.3929)

15. 10 Formyltetrahydrofolate 5 phosphoribosyl 5 amino 4 imidazolecarboxamide formyltransferase, EC 2.1.2.3
   10-Formyltetrahydrofolate + AICAR ⇌ Tetrahydrofolate + FAICAR  (cytosol_0)
   Genes: fig or 222.273.peg.1095 and fig or 222.273.peg.1095
   Note: PROTEIN_ASSOCIATION:(fig|222.273.peg.1095 and fig|222.273.peg.1095)

16. IMP 1 2 hydrolase decyclizing, EC 2.1.2.3, 3.5.4.10
   H2O + IMP ⇌ FAICAR  (cytosol_0)
   Genes: fig or 222.273.peg.1095 and fig or 222.273.peg.1095
   Note: PROTEIN_ASSOCIATION:(fig|222.273.peg.1095 and fig|222.273.peg.1095)

17. 5 Phosphoribosylformylglycinamide L glutamine amido ligase ADP forming, EC 6.3.5.3
   ATP + H2O + L-Glutamine + N-Formyl-GAR → H+ + ADP + Phosphate + L-Glutamate + 5'-Phosphoribosylformylglycinamidine  (cytosol_0)
   Genes: (fig or 222.273.peg.3779 or fig or 222.273.peg.3780) and unknown gene and (fig or 222.273.peg.3780 or fig or 222.273.peg.3779)
   Note: PROTEIN_ASSOCIATION:((fig|222.273.peg.3779 or fig|222.273.peg.3780) and Unknown and (fig|222.273.peg.3780 or fig|222.273.peg.3779))

18. 2 Formamido N1 5 phosphoribosylacetamidine cyclo ligase ADP forming, EC 6.3.3.1
   ATP + 5'-Phosphoribosylformylglycinamidine ⇌ H+ + ADP + Phosphate + AIR  (cytosol_0)
   Genes: fig or 222.273.peg.999 or fig or 222.273.peg.999
   Note: PROTEIN_ASSOCIATION:(fig|222.273.peg.999 or fig|222.273.peg.999)

19. ATP GDP phosphotransferase, EC 2.7.4.6
   ATP + GDP ⇌ ADP + GTP  (cytosol_0)
   Genes: fig or 222.273.peg.2097
   Note: PROTEIN_ASSOCIATION:fig|222.273.peg.2097

20. Adenosine 5 monophosphate phosphohydrolase, EC 3.1.3.5
   H2O + AMP → Phosphate + Adenosine  (cytosol_0)
   Genes: fig or 222.273.peg.313
   Note: PROTEIN_ASSOCIATION:fig|222.273.peg.313

21. ATP adenosine 5 phosphotransferase, EC 2.7.1.20, 2.7.1.74
   ATP + Adenosine ⇌ H+ + ADP + AMP  (cytosol_0)
   Genes: fig or 222.273.peg.585
   Note: PROTEIN_ASSOCIATION:fig|222.273.peg.585

22. Adenosine aminohydrolase, EC 3.5.4.4
   H+ + H2O + Adenosine → NH3 + Inosine  (cytosol_0)
   Genes: fig or 222.273.peg.4089
   Note: PROTEIN_ASSOCIATION:fig|222.273.peg.4089

23. P1 P4 bis5 adenosyl tetraphosphate nucleotidebisphosphohydrolase, EC 3.6.1.41
   H2O + AppppA → 2 ADP  (cytosol_0)
   Genes: fig or 222.273.peg.649
   Note: PROTEIN_ASSOCIATION:fig|222.273.peg.649

24. ATP dGMP phosphotransferase, EC 2.7.4.12, 2.7.4.8
   H+ + ATP + dGMP ⇌ ADP + dGDP  (cytosol_0)
   Genes: fig or 222.273.peg.3225 or fig or 222.273.peg.3225
   Note: PROTEIN_ASSOCIATION:(fig|222.273.peg.3225 or fig|222.273.peg.3225)

25. GMP diphosphate 5 phospho alpha D ribosyltransferase, EC 2.4.2.22, 2.4.2.7, 2.4.2.8
   PRPP + Guanine → PPi + H+ + GMP  (cytosol_0)
   Genes: fig or 222.273.peg.2113
   Note: PROTEIN_ASSOCIATION:fig|222.273.peg.2113

26. 1 5 Phosphoribosyl 5 amino 4 carboxyimidazole L aspartate ligase ADP forming, EC 6.3.2.6
   ATP + L-Aspartate + 5'-Phosphoribosyl-4-carboxy-5-aminoimidazole → H+ + ADP + Phosphate + SAICAR  (cytosol_0)
   Genes: fig or 222.273.peg.4858 or fig or 222.273.peg.999
   Note: PROTEIN_ASSOCIATION:(fig|222.273.peg.4858 or fig|222.273.peg.999)

27. 1 5 Phosphoribosyl 5 amino 4 N succinocarboxamide imidazole AMP lyase, EC 4.3.2.2
   SAICAR ⇌ H+ + Fumarate + AICAR  (cytosol_0)
   Genes: fig or 222.273.peg.1759 or fig or 222.273.peg.1759
   Note: PROTEIN_ASSOCIATION:(fig|222.273.peg.1759 or fig|222.273.peg.1759)

28. N6 1 2 dicarboxyethylAMP AMP lyase fumarate forming, EC 4.3.2.2
   Adenylosuccinate ⇌ Fumarate + AMP  (cytosol_0)
   Genes: fig or 222.273.peg.1759 or fig or 222.273.peg.1759
   Note: PROTEIN_ASSOCIATION:(fig|222.273.peg.1759 or fig|222.273.peg.1759)

29. ATP IDP phosphotransferase, EC 2.7.4.6
   ATP + IDP ⇌ ADP + ITP  (cytosol_0)
   Genes: fig or 222.273.peg.2097
   Note: PROTEIN_ASSOCIATION:fig|222.273.peg.2097

30. ADP ribose ribophosphohydrolase, EC 3.6.1.-, 3.6.1.13, 3.6.1.21
   H2O + ADPribose → 2 H+ + AMP + ribose-5-phosphate  (cytosol_0)
   Genes: fig or 222.273.peg.4042
   Note: PROTEIN_ASSOCIATION:fig|222.273.peg.4042

31. 2 Deoxyadenosine 5 diphosphate oxidized thioredoxin 2 oxidoreductase, EC 1.17.4.1
   ADP + trdrd → H2O + trdox + dADP  (cytosol_0)
   Genes: fig or 222.273.peg.679 or fig or 222.273.peg.680
   Note: PROTEIN_ASSOCIATION:(fig|222.273.peg.679 or fig|222.273.peg.680)

32. ATP dAMP phosphotransferase, EC 2.7.4.11, 2.7.4.3
   H+ + ATP + dAMP ⇌ ADP + dADP  (cytosol_0)
   Genes: fig or 222.273.peg.3991
   Note: PROTEIN_ASSOCIATION:fig|222.273.peg.3991

33. ATP dADP phosphotransferase, EC 2.7.4.6
   ATP + dADP ⇌ ADP + dATP  (cytosol_0)
   Genes: fig or 222.273.peg.2097
   Note: PROTEIN_ASSOCIATION:fig|222.273.peg.2097

34. ATP sulfate adenylyltransferase, EC 2.7.7.4
   ATP + Sulfate ⇌ PPi + APS  (cytosol_0)
   Genes: fig or 222.273.peg.1591 or fig or 222.273.peg.1592
   Note: PROTEIN_ASSOCIATION:(fig|222.273.peg.1591 or fig|222.273.peg.1592)

35. ATP GTP 3 diphosphotransferase, EC 2.7.6.5
   ATP + GTP ⇌ 2 H+ + AMP + Guanosine 5'-triphosphate,3'-diphosphate  (cytosol_0)
   Genes: fig or 222.273.peg.1379 or fig or 222.273.peg.3227
   Note: PROTEIN_ASSOCIATION:(fig|222.273.peg.1379 or fig|222.273.peg.3227)

36. ATP diphosphate lyase cyclizing 3 5 cyclic AMP forming, EC 4.6.1.1
   ATP → PPi + H+ + cAMP  (cytosol_0)
   Genes: (fig or 222.273.peg.5305 or fig or 222.273.peg.5304 or fig or 222.273.peg.5715) or (fig or 222.273.peg.5715 or fig or 222.273.peg.5305 or fig or 222.273.peg.5304)
   Note: PROTEIN_ASSOCIATION:((fig|222.273.peg.5305 or fig|222.273.peg.5304 or fig|222.273.peg.5715) or (fig|222.273.peg.5715 or fig|222.273.peg.5305 or fig|222.273.peg.5304))

37. adenosine 3 5 phosphate 5 nucleotidohydrolase, EC 3.1.4.17, 3.1.4.53
   H2O + cAMP ⇌ H+ + AMP  (cytosol_0)
   Genes: fig or 222.273.peg.252 or fig or 222.273.peg.147
   Note: PROTEIN_ASSOCIATION:(fig|222.273.peg.252 or fig|222.273.peg.147)

38. 2 Deoxyadenosine 5 monophosphate phosphohydrolase, EC 3.1.3.5
   H2O + dAMP → Phosphate + Deoxyadenosine  (cytosol_0)
   Genes: fig or 222.273.peg.313
   Note: PROTEIN_ASSOCIATION:fig|222.273.peg.313

39. Deoxyadenosine aminohydrolase, EC 3.5.4.4
   H+ + H2O + Deoxyadenosine → NH3 + Deoxyinosine  (cytosol_0)
   Genes: fig or 222.273.peg.4089
   Note: PROTEIN_ASSOCIATION:fig|222.273.peg.4089

40. 2 Deoxyguanosine 5 diphosphate oxidized thioredoxin 2 oxidoreductase, EC 1.17.4.1
   GDP + trdrd → H2O + trdox + dGDP  (cytosol_0)
   Genes: fig or 222.273.peg.679 or fig or 222.273.peg.680
   Note: PROTEIN_ASSOCIATION:(fig|222.273.peg.679 or fig|222.273.peg.680)

41. AMP aminohydrolase, EC 3.5.4.17, 3.5.4.6
   H+ + H2O + AMP ⇌ NH3 + IMP  (cytosol_0)
   Genes: fig or 222.273.peg.489
   Note: PROTEIN_ASSOCIATION:fig|222.273.peg.489

42. IMP L aspartate ligase GDP forming, EC 6.3.4.4
   L-Aspartate + GTP + IMP → 2 H+ + Phosphate + GDP + Adenylosuccinate  (cytosol_0)
   Genes: fig or 222.273.peg.2112
   Note: PROTEIN_ASSOCIATION:fig|222.273.peg.2112

43. Inosine 5 monophosphate phosphohydrolase, EC 3.1.3.5, 3.1.3.99
   H2O + IMP → Phosphate + Inosine  (cytosol_0)
   Genes: fig or 222.273.peg.313
   Note: PROTEIN_ASSOCIATION:fig|222.273.peg.313

44. IMP NAD plus oxidoreductase, EC 1.1.1.205
   H2O + NAD + IMP ⇌ H+ + NADH + XMP  (cytosol_0)
   Genes: fig or 222.273.peg.3619
   Note: PROTEIN_ASSOCIATION:fig|222.273.peg.3619

45. Xanthosine 5 phosphate phosphohydrolase, EC 3.1.3.5
   H2O + XMP → Phosphate + Xanthosine  (cytosol_0)
   Genes: fig or 222.273.peg.313
   Note: PROTEIN_ASSOCIATION:fig|222.273.peg.313

46. Xanthosine orthophosphate ribosyltransferase, EC 2.4.2.-, 2.4.2.1
   Phosphate + Xanthosine ⇌ XAN + Ribose 1-phosphate  (cytosol_0)
   Genes: fig or 222.273.peg.3381
   Note: PROTEIN_ASSOCIATION:fig|222.273.peg.3381

47. XMP pyrophosphate phosphoribosyltransferase, EC 2.4.2.22, 2.4.2.8
   PRPP + XAN → PPi + H+ + XMP  (cytosol_0)
   Genes: fig or 222.273.peg.2113
   Note: PROTEIN_ASSOCIATION:fig|222.273.peg.2113

48. Xanthosine 5 phosphate L glutamine amido ligase AMP forming, EC 6.3.5.2
   ATP + H2O + L-Glutamine + XMP → PPi + 3 H+ + AMP + L-Glutamate + GMP  (cytosol_0)
   Genes: unknown gene
   Note: PROTEIN_ASSOCIATION:Unknown

49. 5 hydroxyisourate amidohydrolase, EC 3.5.2.17
   H2O + 5-Hydroxyisourate → H+ + 5-Hydroxy-2-oxo-4-ureido-2,5-dihydro-1H-imidazole-5-carboxylate  (cytosol_0)
   Genes: fig or 222.273.peg.877 or fig or 222.273.peg.640
   Note: PROTEIN_ASSOCIATION:(fig|222.273.peg.877 or fig|222.273.peg.640)

50. R06605
   5-Hydroxy-2-oxo-4-ureido-2,5-dihydro-1H-imidazole-5-carboxylate → CO2 + (R)-Allantoin  (cytosol_0)
   Genes: unknown gene
   Note: PROTEIN_ASSOCIATION:Unknown

51. Guanine aminohydrolase, EC 3.5.4.3
   H+ + H2O + Guanine → NH3 + XAN  (cytosol_0)
   Genes: fig or 222.273.peg.4089
   Note: PROTEIN_ASSOCIATION:fig|222.273.peg.4089

52. allantoate amidinohydrolase decarboxylating, EC 3.5.3.9
   2 H+ + H2O + Allantoate → CO2 + NH3 + Ureidoglycine  (cytosol_0)
   Genes: fig or 222.273.peg.1494
   Note: PROTEIN_ASSOCIATION:fig|222.273.peg.1494

53. Ureidoglycine aminohydrolase, EC 3.5.3.-, 3.5.3.26
   H2O + Ureidoglycine ⇌ NH3 + Ureidoglycolate  (cytosol_0)
   Genes: fig or 222.273.peg.1494
   Note: PROTEIN_ASSOCIATION:fig|222.273.peg.1494

54. 2 Deoxyadenosine 5 triphosphate oxydized thioredoxin 2 oxidoreductase, EC 1.17.4.2
   ATP + trdrd → H2O + trdox + dATP  (cytosol_0)
   Genes: fig or 222.273.peg.2768
   Note: PROTEIN_ASSOCIATION:fig|222.273.peg.2768

Genes: fig, 222.273.peg.1759, 222.273.peg.252, 222.273.peg.147, 222.273.peg.3227, 222.273.peg.3991, 222.273.peg.313, 222.273.peg.3213, 222.273.peg.2768, 222.273.peg.5841, 222.273.peg.5842, 222.273.peg.5732, 222.273.peg.2636, 222.273.peg.2635, 222.273.peg.398, 222.273.peg.2097, 222.273.peg.2112, 222.273.peg.649, 222.273.peg.3225, 222.273.peg.2113, 222.273.peg.4858, 222.273.peg.999, 222.273.peg.1095, 222.273.peg.4042, 222.273.peg.1494, 222.273.peg.2035, 222.273.peg.679, 222.273.peg.680, 222.273.peg.1591, 222.273.peg.1592, 222.273.peg.1379, 222.273.peg.5305, 222.273.peg.5304, 222.273.peg.5715, 222.273.peg.3619, 222.273.peg.3779, 222.273.peg.3780, 222.273.peg.585, 222.273.peg.489, 222.273.peg.3381, 222.273.peg.877, 222.273.peg.640, 222.273.peg.4089, 222.273.peg.3929